Pathway: Fatty acid metabolism - Pectobacterium peruviense
KEGG pathway ppeu01212
Organism: Pectobacterium peruviense (Prokaryotes > Bacteria > Enterobacteria > Pectobacterium)
Genes are placed on KEGG's reference pathway by orthology. The organism may not use every step.
Class: Pathway map

Fatty acid biosynthesis, elongation (module M00083, complete in this genome):
1. Acetyl-[acyl-carrier protein] + Malonyl-[acyl-carrier protein] => Acetoacetyl-[acp]. Acetyl-[acyl-carrier protein] + Malonyl-[acyl-carrier protein] <=> Acetoacetyl-[acp] + CO2 + Acyl-carrier protein (R04355, EC 2.3.1.179, 2.3.1.41). Catalysed by 3-oxoacyl-[acyl-carrier-protein] synthase I: fabB (DUT67_07210); 3-oxoacyl-[acyl-carrier-protein] synthase II: fabF (DUT67_08565).
2. Acetoacetyl-[acp] => (3R)-3-Hydroxybutanoyl-[acyl-carrier protein]. (3R)-3-Hydroxybutanoyl-[acyl-carrier protein] + NADP+ <=> Acetoacetyl-[acp] + NADPH + H+ (R04533, EC 1.1.1.100). Catalysed by 3-oxoacyl-[acyl-carrier protein] reductase: fabG (DUT67_08555), DUT67_16215.
3. (3R)-3-Hydroxybutanoyl-[acyl-carrier protein] => But-2-enoyl-[acyl-carrier protein]. (3R)-3-Hydroxybutanoyl-[acyl-carrier protein] <=> But-2-enoyl-[acyl-carrier protein] + H2O (R04428, EC 4.2.1.59). Catalysed by 3-hydroxyacyl-[acyl-carrier protein] dehydratase / trans-2-decenoyl-[acyl-carrier protein] isomerase: fabA (DUT67_08285); 3-hydroxyacyl-[acyl-carrier-protein] dehydratase: fabZ (DUT67_17005).
4. But-2-enoyl-[acyl-carrier protein] => Butyryl-[acp]. Butyryl-[acp] + NAD+ <=> But-2-enoyl-[acyl-carrier protein] + NADH + H+ (R04429, EC 1.3.1.9). Catalysed by enoyl-[acyl-carrier protein] reductase I: fabI (DUT67_09395). Alternatively: Butyryl-[acp] + NADP+ <=> But-2-enoyl-[acyl-carrier protein] + NADPH + H+ (R04430, EC 1.3.1.10). Catalysed by enoyl-[acyl-carrier protein] reductase I: fabI.
5. Butyryl-[acp] + Malonyl-[acyl-carrier protein] => 3-Oxohexanoyl-[acp]. Butyryl-[acp] + Malonyl-[acyl-carrier protein] <=> 3-Oxohexanoyl-[acp] + CO2 + Acyl-carrier protein (R04952, EC 2.3.1.179, 2.3.1.41). Catalysed by 3-oxoacyl-[acyl-carrier-protein] synthase I: fabB; 3-oxoacyl-[acyl-carrier-protein] synthase II: fabF.
6. 3-Oxohexanoyl-[acp] => (3R)-3-Hydroxyhexanoyl-[acyl-carrier protein]. (3R)-3-Hydroxyhexanoyl-[acyl-carrier protein] + NADP+ <=> 3-Oxohexanoyl-[acp] + NADPH + H+ (R04953, EC 1.1.1.100). Catalysed by 3-oxoacyl-[acyl-carrier protein] reductase: fabG, DUT67_16215.
7. (3R)-3-Hydroxyhexanoyl-[acyl-carrier protein] => trans-Hex-2-enoyl-[acp]. (3R)-3-Hydroxyhexanoyl-[acyl-carrier protein] <=> trans-Hex-2-enoyl-[acp] + H2O (R04954, EC 4.2.1.59). Catalysed by 3-hydroxyacyl-[acyl-carrier protein] dehydratase / trans-2-decenoyl-[acyl-carrier protein] isomerase: fabA; 3-hydroxyacyl-[acyl-carrier-protein] dehydratase: fabZ.
8. trans-Hex-2-enoyl-[acp] => Hexanoyl-[acp]. Hexanoyl-[acp] + NAD+ <=> trans-Hex-2-enoyl-[acp] + NADH + H+ (R04955, EC 1.3.1.9). Catalysed by enoyl-[acyl-carrier protein] reductase I: fabI. Alternatively: Hexanoyl-[acp] + NADP+ <=> trans-Hex-2-enoyl-[acp] + NADPH + H+ (R04956, EC 1.3.1.10). Catalysed by enoyl-[acyl-carrier protein] reductase I: fabI.
9. Hexanoyl-[acp] + Malonyl-[acyl-carrier protein] => 3-Oxooctanoyl-[acp]. Hexanoyl-[acp] + Malonyl-[acyl-carrier protein] <=> 3-Oxooctanoyl-[acp] + CO2 + Acyl-carrier protein (R04957, EC 2.3.1.179, 2.3.1.41). Catalysed by 3-oxoacyl-[acyl-carrier-protein] synthase I: fabB; 3-oxoacyl-[acyl-carrier-protein] synthase II: fabF.
10. 3-Oxooctanoyl-[acp] => (3R)-3-Hydroxyoctanoyl-[acyl-carrier protein]. (3R)-3-Hydroxyoctanoyl-[acyl-carrier protein] + NADP+ <=> 3-Oxooctanoyl-[acp] + NADPH + H+ (R04536, EC 1.1.1.100). Catalysed by 3-oxoacyl-[acyl-carrier protein] reductase: fabG, DUT67_16215.
11. (3R)-3-Hydroxyoctanoyl-[acyl-carrier protein] => trans-Oct-2-enoyl-[acp]. (3R)-3-Hydroxyoctanoyl-[acyl-carrier protein] <=> trans-Oct-2-enoyl-[acp] + H2O (R04537, EC 4.2.1.59). Catalysed by 3-hydroxyacyl-[acyl-carrier protein] dehydratase / trans-2-decenoyl-[acyl-carrier protein] isomerase: fabA; 3-hydroxyacyl-[acyl-carrier-protein] dehydratase: fabZ.
12. trans-Oct-2-enoyl-[acp] => Octanoyl-[acp]. Octanoyl-[acp] + NAD+ <=> trans-Oct-2-enoyl-[acp] + NADH + H+ (R04958, EC 1.3.1.9). Catalysed by enoyl-[acyl-carrier protein] reductase I: fabI. Alternatively: Octanoyl-[acp] + NADP+ <=> trans-Oct-2-enoyl-[acp] + NADPH + H+ (R04959, EC 1.3.1.10). Catalysed by enoyl-[acyl-carrier protein] reductase I: fabI.
13. Octanoyl-[acp] + Malonyl-[acyl-carrier protein] => 3-Oxodecanoyl-[acp]. Octanoyl-[acp] + Malonyl-[acyl-carrier protein] <=> 3-Oxodecanoyl-[acp] + CO2 + Acyl-carrier protein (R04960, EC 2.3.1.179, 2.3.1.41). Catalysed by 3-oxoacyl-[acyl-carrier-protein] synthase I: fabB; 3-oxoacyl-[acyl-carrier-protein] synthase II: fabF.
14. 3-Oxodecanoyl-[acp] => (3R)-3-Hydroxydecanoyl-[acyl-carrier protein]. (3R)-3-Hydroxydecanoyl-[acyl-carrier protein] + NADP+ <=> 3-Oxodecanoyl-[acp] + NADPH (R04534, EC 1.1.1.100). Catalysed by 3-oxoacyl-[acyl-carrier protein] reductase: fabG, DUT67_16215.
15. (3R)-3-Hydroxydecanoyl-[acyl-carrier protein] => trans-Dec-2-enoyl-[acp]. (3R)-3-Hydroxydecanoyl-[acyl-carrier protein] <=> trans-Dec-2-enoyl-[acp] + H2O (R04535, EC 4.2.1.59). Catalysed by 3-hydroxyacyl-[acyl-carrier protein] dehydratase / trans-2-decenoyl-[acyl-carrier protein] isomerase: fabA; 3-hydroxyacyl-[acyl-carrier-protein] dehydratase: fabZ.
16. trans-Dec-2-enoyl-[acp] => Decanoyl-[acp]. Decanoyl-[acp] + NAD+ <=> trans-Dec-2-enoyl-[acp] + NADH + H+ (R04961, EC 1.3.1.9). Catalysed by enoyl-[acyl-carrier protein] reductase I: fabI. Alternatively: Decanoyl-[acp] + NADP+ <=> trans-Dec-2-enoyl-[acp] + NADPH + H+ (R04962, EC 1.3.1.10). Catalysed by enoyl-[acyl-carrier protein] reductase I: fabI.
17. Decanoyl-[acp] + Malonyl-[acyl-carrier protein] => 3-Oxododecanoyl-[acp]. Decanoyl-[acp] + Malonyl-[acyl-carrier protein] <=> 3-Oxododecanoyl-[acp] + CO2 + Acyl-carrier protein (R04963, EC 2.3.1.179, 2.3.1.41). Catalysed by 3-oxoacyl-[acyl-carrier-protein] synthase I: fabB; 3-oxoacyl-[acyl-carrier-protein] synthase II: fabF.
18. 3-Oxododecanoyl-[acp] => (3R)-3-Hydroxydodecanoyl-[acyl-carrier protein]. (3R)-3-Hydroxydodecanoyl-[acyl-carrier protein] + NADP+ <=> 3-Oxododecanoyl-[acp] + NADPH + H+ (R04964, EC 1.1.1.100). Catalysed by 3-oxoacyl-[acyl-carrier protein] reductase: fabG, DUT67_16215.
19. (3R)-3-Hydroxydodecanoyl-[acyl-carrier protein] => trans-Dodec-2-enoyl-[acp]. (3R)-3-Hydroxydodecanoyl-[acyl-carrier protein] <=> trans-Dodec-2-enoyl-[acp] + H2O (R04965, EC 4.2.1.59). Catalysed by 3-hydroxyacyl-[acyl-carrier protein] dehydratase / trans-2-decenoyl-[acyl-carrier protein] isomerase: fabA; 3-hydroxyacyl-[acyl-carrier-protein] dehydratase: fabZ.
20. trans-Dodec-2-enoyl-[acp] => Dodecanoyl-[acyl-carrier protein]. Dodecanoyl-[acyl-carrier protein] + NAD+ <=> trans-Dodec-2-enoyl-[acp] + NADH + H+ (R04724, EC 1.3.1.9). Catalysed by enoyl-[acyl-carrier protein] reductase I: fabI. Alternatively: Dodecanoyl-[acyl-carrier protein] + NADP+ <=> trans-Dodec-2-enoyl-[acp] + NADPH + H+ (R04725, EC 1.3.1.10). Catalysed by enoyl-[acyl-carrier protein] reductase I: fabI.
21. Dodecanoyl-[acyl-carrier protein] + Malonyl-[acyl-carrier protein] => 3-Oxotetradecanoyl-[acp]. Dodecanoyl-[acyl-carrier protein] + Malonyl-[acyl-carrier protein] <=> 3-Oxotetradecanoyl-[acp] + CO2 + Acyl-carrier protein (R04726, EC 2.3.1.179, 2.3.1.41). Catalysed by 3-oxoacyl-[acyl-carrier-protein] synthase I: fabB; 3-oxoacyl-[acyl-carrier-protein] synthase II: fabF.
22. 3-Oxotetradecanoyl-[acp] => (3R)-3-Hydroxytetradecanoyl-[acyl-carrier protein]. (3R)-3-Hydroxytetradecanoyl-[acyl-carrier protein] + NADP+ <=> 3-Oxotetradecanoyl-[acp] + NADPH + H+ (R04566, EC 1.1.1.100). Catalysed by 3-oxoacyl-[acyl-carrier protein] reductase: fabG, DUT67_16215.
23. (3R)-3-Hydroxytetradecanoyl-[acyl-carrier protein] => trans-Tetradec-2-enoyl-[acp]. (3R)-3-Hydroxytetradecanoyl-[acyl-carrier protein] <=> trans-Tetradec-2-enoyl-[acp] + H2O (R04568, EC 4.2.1.59). Catalysed by 3-hydroxyacyl-[acyl-carrier protein] dehydratase / trans-2-decenoyl-[acyl-carrier protein] isomerase: fabA; 3-hydroxyacyl-[acyl-carrier-protein] dehydratase: fabZ.
24. trans-Tetradec-2-enoyl-[acp] => Tetradecanoyl-[acp]. Tetradecanoyl-[acp] + NAD+ <=> trans-Tetradec-2-enoyl-[acp] + NADH + H+ (R04966, EC 1.3.1.9). Catalysed by enoyl-[acyl-carrier protein] reductase I: fabI. Alternatively: Tetradecanoyl-[acp] + NADP+ <=> trans-Tetradec-2-enoyl-[acp] + NADPH + H+ (R04967, EC 1.3.1.10). Catalysed by enoyl-[acyl-carrier protein] reductase I: fabI.
25. Tetradecanoyl-[acp] + Malonyl-[acyl-carrier protein] => 3-Oxohexadecanoyl-[acp]. Tetradecanoyl-[acp] + Malonyl-[acyl-carrier protein] <=> 3-Oxohexadecanoyl-[acp] + CO2 + Acyl-carrier protein (R04968, EC 2.3.1.179, 2.3.1.41). Catalysed by 3-oxoacyl-[acyl-carrier-protein] synthase I: fabB; 3-oxoacyl-[acyl-carrier-protein] synthase II: fabF.
26. 3-Oxohexadecanoyl-[acp] => (3R)-3-Hydroxypalmitoyl-[acyl-carrier protein]. (3R)-3-Hydroxypalmitoyl-[acyl-carrier protein] + NADP+ <=> 3-Oxohexadecanoyl-[acp] + NADPH + H+ (R04543, EC 1.1.1.100). Catalysed by 3-oxoacyl-[acyl-carrier protein] reductase: fabG, DUT67_16215.
27. (3R)-3-Hydroxypalmitoyl-[acyl-carrier protein] => trans-Hexadec-2-enoyl-[acp]. (3R)-3-Hydroxypalmitoyl-[acyl-carrier protein] <=> trans-Hexadec-2-enoyl-[acp] + H2O (R04544, EC 4.2.1.59). Catalysed by 3-hydroxyacyl-[acyl-carrier protein] dehydratase / trans-2-decenoyl-[acyl-carrier protein] isomerase: fabA; 3-hydroxyacyl-[acyl-carrier-protein] dehydratase: fabZ.
28. trans-Hexadec-2-enoyl-[acp] => Hexadecanoyl-[acp]. Hexadecanoyl-[acp] + NAD+ <=> trans-Hexadec-2-enoyl-[acp] + NADH + H+ (R04969, EC 1.3.1.9). Catalysed by enoyl-[acyl-carrier protein] reductase I: fabI. Alternatively: Hexadecanoyl-[acp] + NADP+ <=> trans-Hexadec-2-enoyl-[acp] + NADPH + H+ (R04970, EC 1.3.1.10). Catalysed by enoyl-[acyl-carrier protein] reductase I: fabI.

beta-Oxidation (module M00087, complete in this genome):
1. Palmitoyl-CoA => trans-Hexadec-2-enoyl-CoA. Palmitoyl-CoA + FAD <=> trans-Hexadec-2-enoyl-CoA + FADH2 (R01279, EC 1.3.3.6, 1.3.99.-). Catalysed by acyl-CoA oxidase: DUT67_03650; acyl-CoA dehydrogenase: fadE (DUT67_04850).
2. trans-Hexadec-2-enoyl-CoA <=> (S)-3-Hydroxyhexadecanoyl-CoA. (S)-3-Hydroxyhexadecanoyl-CoA <=> trans-Hexadec-2-enoyl-CoA + H2O (R04738, EC 4.2.1.17). Catalysed by 3-hydroxyacyl-CoA dehydrogenase / enoyl-CoA hydratase / 3-hydroxybutyryl-CoA epimerase: fadJ (DUT67_07135); 3-hydroxyacyl-CoA dehydrogenase / enoyl-CoA hydratase / 3-hydroxybutyryl-CoA epimerase / enoyl-CoA isomerase: fadB (DUT67_20985).
3. (S)-3-Hydroxyhexadecanoyl-CoA <=> 3-Oxopalmitoyl-CoA. (S)-3-Hydroxyhexadecanoyl-CoA + NAD+ <=> 3-Oxopalmitoyl-CoA + NADH + H+ (R04737, EC 1.1.1.35). Catalysed by 3-hydroxyacyl-CoA dehydrogenase / enoyl-CoA hydratase / 3-hydroxybutyryl-CoA epimerase: fadJ; 3-hydroxyacyl-CoA dehydrogenase / enoyl-CoA hydratase / 3-hydroxybutyryl-CoA epimerase / enoyl-CoA isomerase: fadB.
4. 3-Oxopalmitoyl-CoA <=> Tetradecanoyl-CoA + Acetyl-CoA. Tetradecanoyl-CoA + Acetyl-CoA <=> CoA + 3-Oxopalmitoyl-CoA (R03991, EC 2.3.1.16). Catalysed by acetyl-CoA acyltransferase: fadI (DUT67_07130), fadA (DUT67_20990).
5. Tetradecanoyl-CoA => trans-Tetradec-2-enoyl-CoA. Tetradecanoyl-CoA + FAD <=> trans-Tetradec-2-enoyl-CoA + FADH2 (R03990, EC 1.3.3.6, 1.3.99.-). Catalysed by acyl-CoA oxidase: DUT67_03650; acyl-CoA dehydrogenase: fadE.
6. trans-Tetradec-2-enoyl-CoA <=> (S)-3-Hydroxytetradecanoyl-CoA. (S)-3-Hydroxytetradecanoyl-CoA <=> trans-Tetradec-2-enoyl-CoA + H2O (R04740, EC 4.2.1.17). Catalysed by 3-hydroxyacyl-CoA dehydrogenase / enoyl-CoA hydratase / 3-hydroxybutyryl-CoA epimerase: fadJ; 3-hydroxyacyl-CoA dehydrogenase / enoyl-CoA hydratase / 3-hydroxybutyryl-CoA epimerase / enoyl-CoA isomerase: fadB.
7. (S)-3-Hydroxytetradecanoyl-CoA <=> 3-Oxotetradecanoyl-CoA. (S)-3-Hydroxytetradecanoyl-CoA + NAD+ <=> 3-Oxotetradecanoyl-CoA + NADH (R04739, EC 1.1.1.35). Catalysed by 3-hydroxyacyl-CoA dehydrogenase / enoyl-CoA hydratase / 3-hydroxybutyryl-CoA epimerase: fadJ; 3-hydroxyacyl-CoA dehydrogenase / enoyl-CoA hydratase / 3-hydroxybutyryl-CoA epimerase / enoyl-CoA isomerase: fadB.
8. 3-Oxotetradecanoyl-CoA <=> Lauroyl-CoA + Acetyl-CoA. Lauroyl-CoA + Acetyl-CoA <=> CoA + 3-Oxotetradecanoyl-CoA (R03858, EC 2.3.1.16). Catalysed by acetyl-CoA acyltransferase: fadI, fadA.
9. Lauroyl-CoA => 2-trans-Dodecenoyl-CoA. Lauroyl-CoA + FAD <=> 2-trans-Dodecenoyl-CoA + FADH2 (R03857, EC 1.3.3.6, 1.3.99.-). Catalysed by acyl-CoA oxidase: DUT67_03650; acyl-CoA dehydrogenase: fadE.
10. 2-trans-Dodecenoyl-CoA <=> (S)-3-Hydroxydodecanoyl-CoA. (S)-3-Hydroxydodecanoyl-CoA <=> 2-trans-Dodecenoyl-CoA + H2O (R04170, EC 4.2.1.17). Catalysed by 3-hydroxyacyl-CoA dehydrogenase / enoyl-CoA hydratase / 3-hydroxybutyryl-CoA epimerase: fadJ; 3-hydroxyacyl-CoA dehydrogenase / enoyl-CoA hydratase / 3-hydroxybutyryl-CoA epimerase / enoyl-CoA isomerase: fadB.
11. (S)-3-Hydroxydodecanoyl-CoA <=> 3-Oxododecanoyl-CoA. (S)-3-Hydroxydodecanoyl-CoA + NAD+ <=> 3-Oxododecanoyl-CoA + NADH + H+ (R04741, EC 1.1.1.35). Catalysed by 3-hydroxyacyl-CoA dehydrogenase / enoyl-CoA hydratase / 3-hydroxybutyryl-CoA epimerase: fadJ; 3-hydroxyacyl-CoA dehydrogenase / enoyl-CoA hydratase / 3-hydroxybutyryl-CoA epimerase / enoyl-CoA isomerase: fadB.
12. 3-Oxododecanoyl-CoA <=> Decanoyl-CoA + Acetyl-CoA. Decanoyl-CoA + Acetyl-CoA <=> CoA + 3-Oxododecanoyl-CoA (R04742, EC 2.3.1.16). Catalysed by acetyl-CoA acyltransferase: fadI, fadA.
13. Decanoyl-CoA => trans-Dec-2-enoyl-CoA. Decanoyl-CoA + FAD <=> trans-Dec-2-enoyl-CoA + FADH2 (R04754, EC 1.3.3.6, 1.3.99.-). Catalysed by acyl-CoA oxidase: DUT67_03650; acyl-CoA dehydrogenase: fadE.
14. trans-Dec-2-enoyl-CoA <=> (S)-Hydroxydecanoyl-CoA. (S)-Hydroxydecanoyl-CoA <=> trans-Dec-2-enoyl-CoA + H2O (R04744, EC 4.2.1.17). Catalysed by 3-hydroxyacyl-CoA dehydrogenase / enoyl-CoA hydratase / 3-hydroxybutyryl-CoA epimerase: fadJ; 3-hydroxyacyl-CoA dehydrogenase / enoyl-CoA hydratase / 3-hydroxybutyryl-CoA epimerase / enoyl-CoA isomerase: fadB.
15. (S)-Hydroxydecanoyl-CoA <=> 3-Oxodecanoyl-CoA. Reaction R04743. No gene is listed for this step.
16. 3-Oxodecanoyl-CoA <=> Octanoyl-CoA + Acetyl-CoA. Octanoyl-CoA + Acetyl-CoA <=> CoA + 3-Oxodecanoyl-CoA (R03778, EC 2.3.1.16). Catalysed by acetyl-CoA acyltransferase: fadI, fadA.
17. Octanoyl-CoA => trans-Oct-2-enoyl-CoA. Octanoyl-CoA + FAD <=> trans-Oct-2-enoyl-CoA + FADH2 (R03777, EC 1.3.3.6, 1.3.99.-). Catalysed by acyl-CoA oxidase: DUT67_03650; acyl-CoA dehydrogenase: fadE.
18. trans-Oct-2-enoyl-CoA <=> (S)-3-Hydroxyoctanoyl-CoA. (S)-3-Hydroxyoctanoyl-CoA <=> trans-Oct-2-enoyl-CoA + H2O (R04746, EC 4.2.1.17). Catalysed by 3-hydroxyacyl-CoA dehydrogenase / enoyl-CoA hydratase / 3-hydroxybutyryl-CoA epimerase: fadJ; 3-hydroxyacyl-CoA dehydrogenase / enoyl-CoA hydratase / 3-hydroxybutyryl-CoA epimerase / enoyl-CoA isomerase: fadB.
19. (S)-3-Hydroxyoctanoyl-CoA <=> 3-Oxooctanoyl-CoA. (S)-3-Hydroxyoctanoyl-CoA + NAD+ <=> 3-Oxooctanoyl-CoA + NADH + H+ (R04745, EC 1.1.1.35). Catalysed by 3-hydroxyacyl-CoA dehydrogenase / enoyl-CoA hydratase / 3-hydroxybutyryl-CoA epimerase: fadJ; 3-hydroxyacyl-CoA dehydrogenase / enoyl-CoA hydratase / 3-hydroxybutyryl-CoA epimerase / enoyl-CoA isomerase: fadB.
20. 3-Oxooctanoyl-CoA <=> Hexanoyl-CoA + Acetyl-CoA. Hexanoyl-CoA + Acetyl-CoA <=> CoA + 3-Oxooctanoyl-CoA (R04747, EC 2.3.1.16). Catalysed by acetyl-CoA acyltransferase: fadI, fadA.
21. Hexanoyl-CoA => trans-Hex-2-enoyl-CoA. Hexanoyl-CoA + FAD <=> trans-Hex-2-enoyl-CoA + FADH2 (R04751, EC 1.3.3.6, 1.3.99.-). Catalysed by acyl-CoA oxidase: DUT67_03650; acyl-CoA dehydrogenase: fadE.
22. trans-Hex-2-enoyl-CoA <=> (S)-Hydroxyhexanoyl-CoA. (S)-Hydroxyhexanoyl-CoA <=> trans-Hex-2-enoyl-CoA + H2O (R04749, EC 4.2.1.17). Catalysed by 3-hydroxyacyl-CoA dehydrogenase / enoyl-CoA hydratase / 3-hydroxybutyryl-CoA epimerase: fadJ; 3-hydroxyacyl-CoA dehydrogenase / enoyl-CoA hydratase / 3-hydroxybutyryl-CoA epimerase / enoyl-CoA isomerase: fadB.
23. (S)-Hydroxyhexanoyl-CoA <=> 3-Oxohexanoyl-CoA. (S)-Hydroxyhexanoyl-CoA + NAD+ <=> 3-Oxohexanoyl-CoA + NADH + H+ (R04748, EC 1.1.1.35). Catalysed by 3-hydroxyacyl-CoA dehydrogenase / enoyl-CoA hydratase / 3-hydroxybutyryl-CoA epimerase: fadJ; 3-hydroxyacyl-CoA dehydrogenase / enoyl-CoA hydratase / 3-hydroxybutyryl-CoA epimerase / enoyl-CoA isomerase: fadB.
24. 3-Oxohexanoyl-CoA <=> Butanoyl-CoA + Acetyl-CoA. Acetyl-CoA + Butanoyl-CoA <=> CoA + 3-Oxohexanoyl-CoA (R01177, EC 2.3.1.16, 2.3.1.9). Catalysed by acetyl-CoA C-acetyltransferase: DUT67_15825; acetyl-CoA acyltransferase: fadI, fadA.
25. Butanoyl-CoA <=> Crotonoyl-CoA. Butanoyl-CoA + FAD <=> FADH2 + Crotonoyl-CoA (R01175, EC 1.3.3.6, 1.3.99.-). Catalysed by acyl-CoA oxidase: DUT67_03650; acyl-CoA dehydrogenase: fadE.
26. Crotonoyl-CoA <=> (S)-3-Hydroxybutanoyl-CoA. (S)-3-Hydroxybutanoyl-CoA <=> Crotonoyl-CoA + H2O (R03026, EC 4.2.1.17). Catalysed by 3-hydroxyacyl-CoA dehydrogenase / enoyl-CoA hydratase / 3-hydroxybutyryl-CoA epimerase: fadJ; 3-hydroxyacyl-CoA dehydrogenase / enoyl-CoA hydratase / 3-hydroxybutyryl-CoA epimerase / enoyl-CoA isomerase: fadB.
27. (S)-3-Hydroxybutanoyl-CoA <=> Acetoacetyl-CoA. (S)-3-Hydroxybutanoyl-CoA + NAD+ <=> Acetoacetyl-CoA + NADH + H+ (R01975, EC 1.1.1.35). Catalysed by 3-hydroxyacyl-CoA dehydrogenase / enoyl-CoA hydratase / 3-hydroxybutyryl-CoA epimerase: fadJ; 3-hydroxyacyl-CoA dehydrogenase / enoyl-CoA hydratase / 3-hydroxybutyryl-CoA epimerase / enoyl-CoA isomerase: fadB.
28. Acetoacetyl-CoA <=> Acetyl-CoA. 2 Acetyl-CoA <=> CoA + Acetoacetyl-CoA (R00238, EC 2.3.1.16, 2.3.1.9). Catalysed by acetyl-CoA C-acetyltransferase: DUT67_15825; acetyl-CoA acyltransferase: fadI, fadA.

Fatty acid biosynthesis, initiation (module M00082, complete in this genome):
1. Acetyl-CoA => Malonyl-CoA. ATP + Acetyl-CoA + HCO3- <=> ADP + Orthophosphate + Malonyl-CoA (R00742, EC 6.4.1.2). Catalysed by acetyl-CoA carboxylase, biotin carboxylase subunit: accC (DUT67_20635); acetyl-CoA carboxylase carboxyl transferase subunit alpha: accA (DUT67_16980); acetyl-CoA carboxylase carboxyl transferase subunit beta: accD (DUT67_07245); acetyl-CoA carboxylase biotin carboxyl carrier protein: accB (DUT67_20630).
2. Malonyl-CoA => Malonyl-[acyl-carrier protein]. Malonyl-CoA + Acyl-carrier protein <=> CoA + Malonyl-[acyl-carrier protein] (R01626, EC 2.3.1.39). Catalysed by [acyl-carrier-protein] S-malonyltransferase: fabD (DUT67_08550).
3. From the substrate of step 1: Acetyl-CoA => Acetyl-[acyl-carrier protein]. Reaction R01624. No gene is listed for this step.
4. Acetyl-[acyl-carrier protein] + Malonyl-[acyl-carrier protein] => Acetoacetyl-[acp]. Reaction R04355 (fabB, fabF), as in step 1 of module M00083.
Alternative to steps 3-4: Acetyl-CoA + Malonyl-[acyl-carrier protein] => Acetoacetyl-[acp]. Acetyl-CoA + Malonyl-[acyl-carrier protein] <=> Acetoacetyl-[acp] + CoA + CO2 (R10707, EC 2.3.1.180). Catalysed by 3-oxoacyl-[acyl-carrier-protein] synthase III: DUT67_08545, DUT67_21450.

Further reactions:
(6Z,9Z,12Z,15Z,18Z,21Z)-Tetracosahexaenoyl-CoA => (2E,6Z,9Z,12Z,15Z,18Z,21Z)-Tetracosaheptaenoyl-CoA. (6Z,9Z,12Z,15Z,18Z,21Z)-Tetracosahexaenoyl-CoA + Oxygen <=> (2E,6Z,9Z,12Z,15Z,18Z,21Z)-Tetracosaheptaenoyl-CoA + Hydrogen peroxide (R07934, EC 1.3.3.6). Catalysed by acyl-CoA oxidase: DUT67_03650.
(6Z,9Z,12Z,15Z,18Z)-Tetracosapentaenoyl-CoA => (2E,6Z,9Z,12Z,15Z,18Z)-Tetracosahexaenoyl-CoA. (6Z,9Z,12Z,15Z,18Z)-Tetracosapentaenoyl-CoA + Oxygen <=> (2E,6Z,9Z,12Z,15Z,18Z)-Tetracosahexaenoyl-CoA + Hydrogen peroxide (R07950, EC 1.3.3.6). Catalysed by acyl-CoA oxidase: DUT67_03650.
Hexadecanoic acid => Palmitoyl-CoA. ATP + Hexadecanoic acid + CoA <=> AMP + Palmitoyl-CoA + Diphosphate (R01280, EC 6.2.1.3). Catalysed by long-chain-fatty-acid---CoA ligase: DUT67_03340, fadD (DUT67_11405).
Hexadecanoyl-[acp] => 3-Oxostearoyl-[acp]. Hexadecanoyl-[acp] + Malonyl-[acyl-carrier protein] <=> 3-Oxostearoyl-[acp] + Acyl-carrier protein + CO2 (R07762, EC 2.3.1.179, 2.3.1.41). Catalysed by 3-oxoacyl-[acyl-carrier-protein] synthase I: fabB; 3-oxoacyl-[acyl-carrier-protein] synthase II: fabF.
3-Oxostearoyl-[acp] => (3R)-3-Hydroxyoctadecanoyl-[acyl-carrier protein]. 3-Oxostearoyl-[acp] + NADPH + H+ <=> (3R)-3-Hydroxyoctadecanoyl-[acyl-carrier protein] + NADP+ (R07763, EC 1.1.1.100). Catalysed by 3-oxoacyl-[acyl-carrier protein] reductase: fabG, DUT67_16215.
(3R)-3-Hydroxyoctadecanoyl-[acyl-carrier protein] => (2E)-Octadecenoyl-[acp]. (3R)-3-Hydroxyoctadecanoyl-[acyl-carrier protein] <=> (2E)-Octadecenoyl-[acp] + H2O (R07764, EC 2.3.1.-, 4.2.1.-). Catalysed by 3-hydroxyacyl-[acyl-carrier-protein] dehydratase: fabZ.
(2E)-Octadecenoyl-[acp] => Octadecanoyl-[acyl-carrier protein]. (2E)-Octadecenoyl-[acp] + NADH + H+ <=> Octadecanoyl-[acyl-carrier protein] + NAD+ (R07765, EC 1.3.1.9). Catalysed by enoyl-[acyl-carrier protein] reductase I: fabI.

Modules complete in this genome:
beta-Oxidation, acyl-CoA synthesis (M00086)
Fatty acid biosynthesis, initiation (M00082)
Fatty acid biosynthesis, elongation (M00083)
beta-Oxidation (M00087)
